Cardiolipin Biosynthesis CL(18:1(9Z)/20:0/20:0/20:1(11Z)) (SMP0081703, PW082719)

Organism: Arabidopsis thaliana
Category: Metabolic

Summary
Cardiolipin (CL) is an important component of the inner mitochondrial membrane, and it is essential for the optimal function of numerous enzymes that are involved in mitochondrial energy metabolism (Wikipedia). Cardiolipin biosynthesis occurs mainly in the mitochondria. All membrane-localized enzymes are coloured dark green in the image. First, dihydroxyacetone phosphate (or glycerone phosphate) from glycolysis is used by the chloroplastic enzyme glycerol-3-phosphate dehydrogenase [NAD(+)] to synthesize sn-glycerol 3-phosphate. Second, the mitochondrial enzyme glycerol-3-phosphate acyltransferase esterifies an acyl-group to the sn-1 position of sn-glycerol 3-phosphate to form 1-acyl-sn-glycerol 3-phosphate (lysophosphatidic acid or LPA). Third, the enzyme 1-acyl-sn-glycerol-3-phosphate acyltransferase converts LPA into phosphatidic acid (PA or 1,2-diacyl-sn-glycerol 3-phosphate) by esterifying an acyl-group to the sn-2 position of the glycerol backbone. PA is then transferred to the inner mitochondrial membrane to continue cardiolipin synthesis. Fourth, magnesium-dependent phosphatidate cytidylyltransferase catalyzes the conversion of PA into CDP-diacylglycerol. Fifth, CDP-diacylglycerol--glycerol-3-phosphate 3-phosphatidyltransferase synthesizes phosphatidylglycerophosphate (PGP). Sixth, phosphatidylglycerophosphatase and protein-tyrosine phosphatase dephosphorylates PGP to form phosphatidylglycerol (PG). Last, cardiolipin synthase catalyzes the synthesis of cardiolipin by transferring a phosphatidyl group from a second CDP-diacylglycerol to PG. It requires a divalent metal cation cofactor.

Reactions and transport
1. NADH + Dihydroxyacetone phosphate + Hydrogen Ion => NAD + Glycerol 3-phosphate; enzyme: Glycerol-3-phosphate dehydrogenase [NAD(+)], chloroplastic (DHAPRD)
2. Oleoyl-CoA + Glycerol 3-phosphate => Coenzyme A + LPA(18:1(9Z)/0:0); enzyme: glycerol-3-phosphate acyltransferase 1 (GPAT1)
3. Eicosanoyl-CoA + LPA(18:1(9Z)/0:0) => Coenzyme A + PA(18:1(9Z)/20:0); enzyme: 1-acyl-sn-glycerol-3-phosphate acyltransferase 3 (LPAT3)
4. Transport: PA(18:1(9Z)/20:0) [Mitochondrial Outer Membrane] => PA(18:1(9Z)/20:0) [Mitochondrial Inner Membrane]
5. Cytidine triphosphate + PA(18:1(9Z)/20:0) => CDP-DG(18:1(9Z)/20:0) + Pyrophosphate; enzyme: Phosphatidate cytidylyltransferase 1 (CDS1); EC 2.7.7.41
6. CDP-DG(18:1(9Z)/20:0) + Glycerol 3-phosphate => Cytidine monophosphate + PGP(18:1(9Z)/20:0); enzyme: CDP-diacylglycerol--glycerol-3-phosphate 3-phosphatidyltransferase 1, chloroplastic (PGP1); EC 2.7.8.5
7. Water + PGP(18:1(9Z)/20:0) => PG(18:1(9Z)/20:0) + Phosphate; enzyme: Putative dual specificity protein phosphatase DSP8 (AT2G35680)
8. PG(18:1(9Z)/20:0) + CDP-DG(20:0/20:1(11Z)) => Cytidine monophosphate + CL(18:1(9Z)/20:0/20:0/20:1(11Z)); enzyme: Cardiolipin synthase (CMP-forming), mitochondrial (CLS)

Linked pathways
Glycolysis via Dihydroxyacetone phosphate

Proteins
Cardiolipin synthase (CMP-forming), mitochondrial (CLS, Q93YW7); Phosphatidate cytidylyltransferase 1 (CDS1, O04928); 1-acyl-sn-glycerol-3-phosphate acyltransferase 3 (LPAT3, Q9SYC8); Putative dual specificity protein phosphatase DSP8 (AT2G35680, Q9ZQP1); glycerol-3-phosphate acyltransferase 1 (GPAT1, Q9SHJ5); CDP-diacylglycerol--glycerol-3-phosphate 3-phosphatidyltransferase 1, chloroplastic (PGP1, O80952); Glycerol-3-phosphate dehydrogenase [NAD(+)] 1, chloroplastic (DHAPRD, Q9SCX9)

Metabolites
CDP-DG(18:1(9Z)/20:0); CDP-DG(20:0/20:1(11Z)); CL(18:1(9Z)/20:0/20:0/20:1(11Z)); Coenzyme A; Cytidine monophosphate; Cytidine triphosphate; Dihydroxyacetone phosphate; Eicosanoyl-CoA; Glycerol 3-phosphate; Hydrogen Ion; LPA(18:1(9Z)/0:0); NAD; NADH; Oleoyl-CoA; PA(18:1(9Z)/20:0); PG(18:1(9Z)/20:0); PGP(18:1(9Z)/20:0); Phosphate; Pyrophosphate; Water

References
PMID 22409430, PMID 22303259